Path2Models BMID000000141250: Biosynthesis of vancomycin group antibiotics
Organism: Mycobacterium sp. (strain JLS)
1 reaction and 2 genes.
The model assigns no subsystems; reactions are grouped by the KEGG pathway of their KEGG reaction, so a group may be only a fragment of its pathway. Arrows are two-way because the pipeline did not curate directions.

1. dTDPglucose 4,6-hydro-lyase, EC 4.2.1.46
   H2O + dTDP-4-dehydro-6-deoxy-alpha-D-glucose ⇌ dTDP-alpha-D-glucose  (intracellular)
   Genes: Mjls_1093 or MetaCyc_GHV3_1100_MONOMER
   KEGG R06513